One subsystem of 152 (SBRG/bigg_models), a genome-scale metabolic model of an organism or community that the file does not name: 19 reactions and 19 genes.

- L-Aspartate + ATP <=> 4-Phospho-L-aspartate + ADP in the cytosol. Aspartate kinase (EC 2.7.2.4), encoded by EKO11_3910 or EKO11_4371 or EKO11_4298.
- L-Aspartate 4-semialdehyde + NADP+ + Phosphate <=> NADPH + H+ + 4-Phospho-L-aspartate in the cytosol. Aspartate-semialdehyde dehydrogenase (EC 1.2.1.11), encoded by EKO11_0308.
- L-Allo-threonine + NADP+ <=> NADPH + H+ + L-2-Amino-3-oxobutanoate in the cytosol. L-allo-threonine dehydrogenase (EC 1.1.1.381), encoded by EKO11_2270.
- L-2-Amino-3-oxobutanoate + H+ => Aminoacetone + CO2 in the cytosol. L-2-amino-3-oxobutanoate decarboxylation (spontaneous) (EC 1.1.1.381), spontaneous (no gene).
- Aminoacetone + NADH + H+ <=> NAD+ + 1-Aminopropan-2-ol in the cytosol. Aminopropanol dehydrogenase reversible (EC 1.1.1.75, 2.3.1.37), encoded by EKO11_4366.
- NADP+ + L-Homoserine <=> NADPH + H+ + L-Aspartate 4-semialdehyde in the cytosol. Homoserine dehydrogenase (NADPH) (EC 1.1.1.3), encoded by EKO11_4371 or EKO11_3910.
- L-Aspartate 4-semialdehyde + Pyruvate => 2 H2O + H+ + 2,3-Dihydrodipicolinate in the cytosol. Dihydrodipicolinate synthase, encoded by EKO11_1256.
- NADPH + H+ + 2,3-Dihydrodipicolinate => NADP+ + 2,3,4,5-Tetrahydrodipicolinate in the cytosol. Dihydrodipicolinate reductase (NADPH) (EC 1.3.1.26), encoded by EKO11_3882.
- 2,3,4,5-Tetrahydrodipicolinate + Succinyl-CoA + H2O => N-Succinyl-2-L-amino-6-oxoheptanedioate + CoA in the cytosol. Tetrahydrodipicolinate succinylase (EC 2.3.1.117), encoded by EKO11_3752.
- 2-Oxoglutarate + N-Succinyl-LL-2,6-diaminoheptanedioate <=> L-Glutamate + N-Succinyl-2-L-amino-6-oxoheptanedioate in the cytosol. Succinyldiaminopimelate transaminase (EC 2.6.1.17), encoded by EKO11_0385.
- L-Homoserine + ATP => H+ + O-Phospho-L-homoserine + ADP in the cytosol. Homoserine kinase (EC 2.7.1.39), encoded by EKO11_3909.
- H2O + O-Phospho-L-homoserine => Phosphate + L-Threonine in the cytosol. Threonine synthase (EC 4.2.3.1), encoded by EKO11_3908.
- L-Threonine => Acetaldehyde + Glycine in the cytosol. THRAi, encoded by EKO11_1182 or EKO11_2966.
- H2O + L-Threonine O-3-phosphate => L-Threonine + Phosphate in the periplasm. Phospho-L-threonine phosphatase (periplasmic) (EC 3.1.3), encoded by EKO11_4265.
- H2O + N-Succinyl-LL-2,6-diaminoheptanedioate => LL-2,6-Diaminoheptanedioate + Succinate in the cytosol. Succinyl-diaminopimelate desuccinylase (EC 3.5.1.18), encoded by EKO11_1266.
- LL-2,6-Diaminoheptanedioate <=> meso-2,6-Diaminoheptanedioate in the cytosol. Diaminopimelate epimerase (EC 5.1.1.7), encoded by EKO11_4549.
- H+ + meso-2,6-Diaminoheptanedioate => CO2 + L-Lysine in the cytosol. Diaminopimelate decarboxylase (EC 4.1.1.20), encoded by EKO11_0902.
- H+ + L-Lysine => CO2 + 1,5-Diaminopentane in the cytosol. Lysine decarboxylase (EC 4.1.1.18), encoded by EKO11_3732.
- L-Allo-threonine => Acetaldehyde + Glycine in the cytosol. THRA2i, encoded by EKO11_1182 or EKO11_2966.

Subsystem: Threonine and Lysine Metabolism